Pathway: Metabolic pathways - Pedobacter endophyticus (part 4 of 6)
KEGG pathway pex01100
Organism: Pedobacter endophyticus (Prokaryotes > Bacteria > Bacteroidota > Pedobacter)
The steps and any description are KEGG's general ones. This genome's genes are matched to them by orthology.

UDP-GalNAcA biosynthesis, UDP-GlcNAc => UDP-GalNAcA (module M01036, partly present)
1. UDP-N-acetyl-alpha-D-glucosamine <=> UDP-N-acetyl-2-amino-2-deoxy-D-glucuronate. UDP-N-acetyl-alpha-D-glucosamine + 2 NAD+ + H2O <=> UDP-N-acetyl-2-amino-2-deoxy-D-glucuronate + 2 NADH + 2 H+ (R00421, EC 1.1.1.136). Catalysed by UDP-N-acetyl-D-glucosamine/UDP-N-acetyl-D-galactosamine dehydrogenase: IZT61_14725.
2. UDP-N-acetyl-2-amino-2-deoxy-D-glucuronate <=> UDP-N-acetyl-D-galactosaminuronic acid. Reaction R08706. No gene is listed for this step.
3. From the substrate of step 1: UDP-N-acetyl-alpha-D-glucosamine <=> UDP-N-acetyl-D-galactosamine. Reaction R00418. No gene is listed for this step.
4. UDP-N-acetyl-D-galactosamine <=> UDP-N-acetyl-D-galactosaminuronic acid. UDP-N-acetyl-D-galactosamine + 2 NAD+ + H2O <=> UDP-N-acetyl-D-galactosaminuronic acid + 2 NADH + 2 H+ (R06894, EC 1.1.1.-). Catalysed by UDP-N-acetyl-D-glucosamine/UDP-N-acetyl-D-galactosamine dehydrogenase: IZT61_14725.

Zeaxanthin biosynthesis, lycopene => beta-carotene => zeaxanthin (module M01045, partly present)
1. Lycopene <=> gamma-Carotene. Reaction R05341. No gene is listed for this step.
2. gamma-Carotene <=> beta-Carotene. Reaction R03824. No gene is listed for this step.
3. beta-Carotene => beta-Cryptoxanthin. beta-Carotene + 2 Reduced ferredoxin + H+ + Oxygen <=> beta-Cryptoxanthin + 2 Oxidized ferredoxin + H2O (R07558, EC 1.14.15.24). Catalysed by beta-carotene 3-hydroxylase: IZT61_10110.
4. beta-Cryptoxanthin => Zeaxanthin. beta-Cryptoxanthin + 2 Reduced ferredoxin + H+ + Oxygen <=> Zeaxanthin + 2 Oxidized ferredoxin + H2O (R07559, EC 1.14.15.24). Catalysed by beta-carotene 3-hydroxylase: IZT61_10110.

Further reactions
- (S)-3-Hydroxyhexadecanoyl-CoA <=> 3-Oxopalmitoyl-CoA. (S)-3-Hydroxyhexadecanoyl-CoA + NAD+ <=> 3-Oxopalmitoyl-CoA + NADH + H+ (R04737, EC 1.1.1.35). Catalysed by 3-hydroxyacyl-CoA dehydrogenase: IZT61_15945.
- 3-Oxopalmitoyl-CoA <=> Tetradecanoyl-CoA + Acetyl-CoA. Tetradecanoyl-CoA + Acetyl-CoA <=> CoA + 3-Oxopalmitoyl-CoA (R03991, EC 2.3.1.16). Catalysed by acetyl-CoA acyltransferase: IZT61_15950.
- (S)-3-Hydroxytetradecanoyl-CoA <=> 3-Oxotetradecanoyl-CoA. (S)-3-Hydroxytetradecanoyl-CoA + NAD+ <=> 3-Oxotetradecanoyl-CoA + NADH (R04739, EC 1.1.1.35). Catalysed by 3-hydroxyacyl-CoA dehydrogenase: IZT61_15945.
- 3-Oxotetradecanoyl-CoA <=> Lauroyl-CoA + Acetyl-CoA. Lauroyl-CoA + Acetyl-CoA <=> CoA + 3-Oxotetradecanoyl-CoA (R03858, EC 2.3.1.16). Catalysed by acetyl-CoA acyltransferase: IZT61_15950.
- (S)-3-Hydroxydodecanoyl-CoA <=> 3-Oxododecanoyl-CoA. (S)-3-Hydroxydodecanoyl-CoA + NAD+ <=> 3-Oxododecanoyl-CoA + NADH + H+ (R04741, EC 1.1.1.35). Catalysed by 3-hydroxyacyl-CoA dehydrogenase: IZT61_15945.
- 3-Oxododecanoyl-CoA <=> Decanoyl-CoA + Acetyl-CoA. Decanoyl-CoA + Acetyl-CoA <=> CoA + 3-Oxododecanoyl-CoA (R04742, EC 2.3.1.16). Catalysed by acetyl-CoA acyltransferase: IZT61_15950.
- (S)-Hydroxydecanoyl-CoA <=> 3-Oxodecanoyl-CoA. (S)-Hydroxydecanoyl-CoA + NAD+ <=> 3-Oxodecanoyl-CoA + NADH + H+ (R04743, EC 1.1.1.35). Catalysed by 3-hydroxyacyl-CoA dehydrogenase: IZT61_15945.
- 3-Oxodecanoyl-CoA <=> Octanoyl-CoA + Acetyl-CoA. Octanoyl-CoA + Acetyl-CoA <=> CoA + 3-Oxodecanoyl-CoA (R03778, EC 2.3.1.16). Catalysed by acetyl-CoA acyltransferase: IZT61_15950.
- (S)-3-Hydroxyoctanoyl-CoA <=> 3-Oxooctanoyl-CoA. (S)-3-Hydroxyoctanoyl-CoA + NAD+ <=> 3-Oxooctanoyl-CoA + NADH + H+ (R04745, EC 1.1.1.35). Catalysed by 3-hydroxyacyl-CoA dehydrogenase: IZT61_15945.
- 3-Oxooctanoyl-CoA <=> Hexanoyl-CoA + Acetyl-CoA. Hexanoyl-CoA + Acetyl-CoA <=> CoA + 3-Oxooctanoyl-CoA (R04747, EC 2.3.1.16). Catalysed by acetyl-CoA acyltransferase: IZT61_15950.
- (S)-Hydroxyhexanoyl-CoA <=> 3-Oxohexanoyl-CoA. (S)-Hydroxyhexanoyl-CoA + NAD+ <=> 3-Oxohexanoyl-CoA + NADH + H+ (R04748, EC 1.1.1.35). Catalysed by 3-hydroxyacyl-CoA dehydrogenase: IZT61_15945.
- 3-Oxohexanoyl-CoA <=> Butanoyl-CoA + Acetyl-CoA. Acetyl-CoA + Butanoyl-CoA <=> CoA + 3-Oxohexanoyl-CoA (R01177, EC 2.3.1.16, 2.3.1.9). Catalysed by acetyl-CoA C-acetyltransferase: IZT61_02300; acetyl-CoA acyltransferase: IZT61_15950.
- Crotonoyl-CoA <=> (S)-3-Hydroxybutanoyl-CoA. (S)-3-Hydroxybutanoyl-CoA <=> Crotonoyl-CoA + H2O (R03026, EC 4.2.1.150). Catalysed by short-chain-enoyl-CoA hydratase: IZT61_14345.
- (S)-3-Hydroxybutanoyl-CoA <=> Acetoacetyl-CoA. (S)-3-Hydroxybutanoyl-CoA + NAD+ <=> Acetoacetyl-CoA + NADH + H+ (R01975, EC 1.1.1.35). Catalysed by 3-hydroxyacyl-CoA dehydrogenase: IZT61_15945.
- Acetoacetyl-CoA <=> Acetyl-CoA. 2 Acetyl-CoA <=> CoA + Acetoacetyl-CoA (R00238, EC 2.3.1.16, 2.3.1.9). Catalysed by acetyl-CoA C-acetyltransferase: IZT61_02300; acetyl-CoA acyltransferase: IZT61_15950.
- 3-Oxopropanoate <=> 3-Hydroxypropanoate. 3-Hydroxypropanoate + NADP+ <=> 3-Oxopropanoate + NADPH + H+ (R09289, EC 1.1.1.-). Catalysed by 3-hydroxy acid dehydrogenase / malonic semialdehyde reductase: IZT61_19655.
- 3-Oxo-OPC8-CoA <=> OPC6-CoA. OPC6-CoA + Acetyl-CoA <=> CoA + 3-Oxo-OPC8-CoA (R07891, EC 2.3.1.16). Catalysed by acetyl-CoA acyltransferase: IZT61_15950.
- 3-Oxo-OPC6-CoA <=> OPC4-CoA. OPC4-CoA + Acetyl-CoA <=> CoA + 3-Oxo-OPC6-CoA (R07895, EC 2.3.1.16). Catalysed by acetyl-CoA acyltransferase: IZT61_15950.
- 3-Oxo-OPC4-CoA <=> (+)-7-Isojasmonic acid CoA. (+)-7-Isojasmonic acid CoA + Acetyl-CoA <=> CoA + 3-Oxo-OPC4-CoA (R07899, EC 2.3.1.16). Catalysed by acetyl-CoA acyltransferase: IZT61_15950.
- (2S)-Ethylmalonyl-CoA <=> (2R)-Ethylmalonyl-CoA (R09979, EC 5.1.99.1). Catalysed by methylmalonyl-CoA/ethylmalonyl-CoA epimerase: mce.
- 2-Oxoglutarate <=> L-Glutamate. L-Glutamate + NADP+ + H2O <=> 2-Oxoglutarate + Ammonia + NADPH + H+ (R00248, EC 1.4.1.13, 1.4.1.3). Catalysed by glutamate dehydrogenase (NAD(P)+): IZT61_21495; glutamate synthase (NADPH) large chain: gltB (IZT61_01890); glutamate synthase (NADPH) small chain: IZT61_01885.
- D-Erythrose 4-phosphate + Glycerone phosphate <=> Sedoheptulose 1,7-bisphosphate. Sedoheptulose 1,7-bisphosphate <=> Glycerone phosphate + D-Erythrose 4-phosphate (R01829, EC 4.1.2.13). Catalysed by fructose-bisphosphate aldolase, class II: fbaA.
- Uroporphyrinogen III <=> Precorrin 2. 2 S-Adenosyl-L-methionine + Uroporphyrinogen III <=> 2 S-Adenosyl-L-homocysteine + Precorrin 2 (R03194, EC 2.1.1.107). Catalysed by uroporphyrin-III C-methyltransferase: cobA (IZT61_20345), cobA (IZT61_20375).
- trans-Anhydromevalonate 5-phosphate <=> Isopentenyl phosphate. trans-Anhydromevalonate 5-phosphate <=> Isopentenyl phosphate + CO2 (R12895, EC 4.1.1.126). Catalysed by flavin prenyltransferase: IZT61_05610.
- 5-Aminopentanoate <=> 5-Oxopentanoate. 5-Aminopentanoate + 2-Oxoglutarate <=> 5-Oxopentanoate + L-Glutamate (R02274, EC 2.6.1.48). Catalysed by 4-aminobutyrate aminotransferase / (S)-3-amino-2-methylpropionate transaminase / 5-aminovalerate transaminase: IZT61_22090.
- Glutaryl-CoA <=> Crotonoyl-CoA. Glutaryl-CoA + Electron-transferring flavoprotein <=> Crotonoyl-CoA + Reduced electron-transferring flavoprotein + CO2 (R02488, EC 1.3.8.6). Catalysed by glutaryl-CoA dehydrogenase: IZT61_00750, IZT61_21745.
- 1,4-Dihydroxy-2-naphthoyl-CoA <=> 1,4-Dihydroxy-2-naphthoate. 1,4-Dihydroxy-2-naphthoyl-CoA + H2O <=> 1,4-Dihydroxy-2-naphthoate + CoA (R07262, EC 3.1.2.28). Catalysed by 1,4-dihydroxy-2-naphthoyl-CoA hydrolase: IZT61_12965.
- L-2-Aminoadipate 6-semialdehyde <=> L-2-Aminoadipate (R13037). Catalysed by L-aminoadipate-semialdehyde dehydrogenase: IZT61_11780.
- Hydroxypyruvate <=> D-Glycerate. D-Glycerate + NAD+ <=> Hydroxypyruvate + NADH + H+ (R01388, EC 1.1.1.26). Catalysed by glyoxylate reductase: IZT61_17060.
- Uridine <=> alpha-D-Ribose 1-phosphate. Uridine + Orthophosphate <=> Uracil + alpha-D-Ribose 1-phosphate (R01876, EC 2.4.2.3). Catalysed by uridine phosphorylase: IZT61_03125.
- 4-Amino-5-hydroxymethyl-2-methylpyrimidine diphosphate + 2-(2-Carboxy-4-methylthiazol-5-yl)ethyl phosphate <=> Thiamin monophosphate. 4-Amino-5-hydroxymethyl-2-methylpyrimidine diphosphate + 2-(2-Carboxy-4-methylthiazol-5-yl)ethyl phosphate <=> Thiamin monophosphate + Diphosphate + CO2 (R10712, EC 2.5.1.3). Catalysed by thiamine-phosphate pyrophosphorylase: IZT61_05395, IZT61_11035.
- Thiamin monophosphate <=> Thiamin diphosphate. ATP + Thiamin monophosphate <=> ADP + Thiamin diphosphate (R00617, EC 2.7.4.16). Catalysed by thiamine-monophosphate kinase: thiL (IZT61_13220).
- Demethylmenaquinol <=> Menaquinol. Demethylmenaquinol + S-Adenosyl-L-methionine <=> Menaquinol + S-Adenosyl-L-homocysteine (R09736, EC 2.1.1.163). Catalysed by demethylmenaquinone methyltransferase / 2-methoxy-6-polyprenyl-1,4-benzoquinol methylase: ubiE (IZT61_19645).
- 4-Hydroxybenzoate + all-trans-Polyprenyl diphosphate <=> 4-Hydroxy-3-polyprenylbenzoate. all-trans-Polyprenyl diphosphate + 4-Hydroxybenzoate <=> 4-Hydroxy-3-polyprenylbenzoate + Diphosphate (R05000, EC 2.5.1.39). Catalysed by 4-hydroxybenzoate polyprenyltransferase: IZT61_19635.
- 4-Hydroxy-3-polyprenylbenzoate <=> 2-Polyprenylphenol. 2-Polyprenylphenol + CO2 <=> 4-Hydroxy-3-polyprenylbenzoate (R04985, EC 4.1.1.98). Catalysed by 4-hydroxy-3-polyprenylbenzoate decarboxylase: IZT61_02445; flavin prenyltransferase: IZT61_05610.
- 2-Methoxy-6-all-trans-polyprenyl-1,4-benzoquinol <=> 5-Methoxy-2-methyl-3-(all-trans-polyprenyl)benzene-1,4-diol. S-Adenosyl-L-methionine + 2-Methoxy-6-all-trans-polyprenyl-1,4-benzoquinol <=> S-Adenosyl-L-homocysteine + 5-Methoxy-2-methyl-3-(all-trans-polyprenyl)benzene-1,4-diol (R09737, EC 2.1.1.201). Catalysed by demethylmenaquinone methyltransferase / 2-methoxy-6-polyprenyl-1,4-benzoquinol methylase: ubiE.
- beta-D-Glucuronoside <=> D-Glucuronate. H2O + beta-D-Glucuronoside <=> D-Glucuronate + Alcohol (R01478, EC 3.2.1.31). Catalysed by beta-glucuronidase: IZT61_02175, IZT61_03465.
- D-Xylulose <=> D-Xylulose 5-phosphate. ATP + D-Xylulose <=> ADP + D-Xylulose 5-phosphate (R01639, EC 2.7.1.17). Catalysed by xylulokinase: IZT61_20215.
- Cob(II)yrinate a,c diamide <=> Adenosyl cobyrinate a,c diamide. 2 ATP + 2 Cob(II)yrinate a,c diamide + [Reduced NADPH---hemoprotein reductase] <=> 2 Triphosphate + 2 Adenosyl cobyrinate a,c diamide + [Oxidized NADPH---hemoprotein reductase] (R12184, EC 2.5.1.17). Catalysed by cob(I)alamin adenosyltransferase: IZT61_03325.
- (GlcA)2 (GlcNAc)1 (S)1 <=> (GlcA)1 (GlcNAc)1 (S)1. G13040 + H2O <=> G09660 + D-Glucuronate (R07818, EC 3.2.1.31). Catalysed by beta-glucuronidase: IZT61_02175, IZT61_03465.
- Phenylacetyl-CoA <=> 2-(1,2-Epoxy-1,2-dihydrophenyl)acetyl-CoA. Phenylacetyl-CoA + Oxygen + NADPH + H+ <=> 2-(1,2-Epoxy-1,2-dihydrophenyl)acetyl-CoA + H2O + NADP+ (R09838, EC 1.14.13.149). Catalysed by ring-1,2-phenylacetyl-CoA epoxidase subunit PaaE: IZT61_09545.
- (3S)-3-Hydroxyadipyl-CoA <=> 3-Oxoadipyl-CoA. (3S)-3-Hydroxyadipyl-CoA + NAD+ <=> 3-Oxoadipyl-CoA + NADH + H+ (R06941, EC 1.1.1.157). Catalysed by 3-hydroxybutyryl-CoA dehydrogenase: IZT61_05730.
- 3-Oxoadipyl-CoA <=> Succinyl-CoA. Succinyl-CoA + Acetyl-CoA <=> CoA + 3-Oxoadipyl-CoA (R00829, EC 2.3.1.16). Catalysed by acetyl-CoA acyltransferase: IZT61_15950.
- 3,4-Dihydroxy-L-phenylalanine <=> 4,5-seco-Dopa. 3,4-Dihydroxy-L-phenylalanine + Oxygen <=> 4,5-seco-Dopa (R08836, EC 1.13.11.-). Catalysed by 4,5-DOPA dioxygenase extradiol: ygiD (IZT61_13090).
- Coproporphyrin III <=> Fe-coproporphyrin III. Fe-coproporphyrin III + 2 H+ <=> Coproporphyrin III + Fe2+ (R11329, EC 4.99.1.9). Catalysed by protoporphyrin/coproporphyrin ferrochelatase: hemH.
- (Z)-But-2-ene-1,2,3-tricarboxylate <=> (2S,3R)-3-Hydroxybutane-1,2,3-tricarboxylate. (2S,3R)-3-Hydroxybutane-1,2,3-tricarboxylate <=> (Z)-But-2-ene-1,2,3-tricarboxylate + H2O (R04425, EC 4.2.1.99). Catalysed by aconitate hydratase A / 2-methylisocitrate dehydratase: IZT61_18655.
- Coenzyme M 7-mercaptoheptanoylthreonine-phosphate heterodisulfide <=> Coenzyme B + Coenzyme M. Coenzyme M 7-mercaptoheptanoylthreonine-phosphate heterodisulfide + Dihydromethanophenazine <=> Coenzyme B + Coenzyme M + Methanophenazine (R04540, EC 1.8.98.1). Catalysed by heterodisulfide reductase subunit D: IZT61_19030.
- Anthraniloyl-CoA <=> 2-Methylquinolin-4-ol. Anthraniloyl-CoA + 2 Malonyl-CoA <=> 2-Methylquinolin-4-ol + 3 CO2 + 3 CoA (R12049, EC 2.3.1.-). Catalysed by acyl carrier protein: IZT61_15310, IZT61_21280.
- Indoleglycerol phosphate <=> Indole. Indoleglycerol phosphate <=> Indole + D-Glyceraldehyde 3-phosphate (R02340, EC 4.2.1.20). Catalysed by tryptophan synthase alpha chain: IZT61_20900; tryptophan synthase beta chain: trpB.
- Acetate <=> Acetyl-CoA. ATP + Acetate + CoA <=> AMP + Diphosphate + Acetyl-CoA (R00235, EC 6.2.1.1). Catalysed by acetyl-CoA synthetase: acs (IZT61_08935).
- L-Gulonate <=> L-Gulono-1,4-lactone. L-Gulono-1,4-lactone + H2O <=> L-Gulonate (R02933, EC 3.1.1.17). Catalysed by gluconolactonase: IZT61_05990.
- 5,10-Methylenetetrahydrofolate <=> 5-Methyltetrahydrofolate. 5-Methyltetrahydrofolate + NAD+ <=> 5,10-Methylenetetrahydrofolate + NADH + H+ (R07168, EC 1.5.1.54). Catalysed by methylenetetrahydrofolate reductase (NADH): IZT61_10465.
- 2-Oxo-3-hydroxy-4-phosphobutanoate <=> O-Phospho-4-hydroxy-L-threonine. O-Phospho-4-hydroxy-L-threonine + 2-Oxoglutarate <=> 2-Oxo-3-hydroxy-4-phosphobutanoate + L-Glutamate (R05085, EC 2.6.1.52). Catalysed by phosphoserine aminotransferase: serC.
- 3-Amino-2-oxopropyl phosphate <=> Pyridoxine phosphate. 3-Amino-2-oxopropyl phosphate + 1-Deoxy-D-xylulose 5-phosphate <=> Pyridoxine phosphate + Orthophosphate + 2 H2O (R05838, EC 2.6.99.2). Catalysed by pyridoxine 5-phosphate synthase: IZT61_09720.
- Pyridoxine phosphate <=> Pyridoxal phosphate. Pyridoxine phosphate + Oxygen <=> Hydrogen peroxide + Pyridoxal phosphate (R00278, EC 1.4.3.5). Catalysed by pyridoxamine 5'-phosphate oxidase: pdxH (IZT61_05725).
- D-Glyceraldehyde 3-phosphate <=> 3-Phospho-D-glycerate. D-Glyceraldehyde 3-phosphate + NADP+ + H2O <=> 3-Phospho-D-glycerate + NADPH + H+ (R01058, EC 1.2.1.9). Catalysed by glyceraldehyde-3-phosphate dehydrogenase (NADP+): IZT61_14185.
- Thiamin monophosphate <=> Thiamine. Thiamin monophosphate + H2O <=> Thiamine + Orthophosphate (R02135, EC 3.1.3.100). Catalysed by ribosome biogenesis GTPase / thiamine phosphate phosphatase: rsgA (IZT61_10420).
- N-Formimino-L-glutamate <=> L-Glutamate. N-Formimino-L-glutamate + H2O <=> L-Glutamate + Formamide (R02285, EC 3.5.3.8). Catalysed by formiminoglutamase: IZT61_08685, IZT61_14545.
- L-Threonine <=> 2-Oxobutanoate. L-Threonine <=> 2-Oxobutanoate + Ammonia (R00996, EC 4.3.1.19). Catalysed by threonine dehydratase: ilvA (IZT61_08030).
- (Gal)1 (GlcNAc)2 (S)1 <=> (Gal)1 (GlcNAc)1 (S)1. G13074 + H2O <=> G01391 + N-Acetyl-D-glucosamine (R07809, EC 3.2.1.52). Catalysed by hexosaminidase: IZT61_00480, IZT61_17155, IZT61_18405, IZT61_20165, IZT61_21620.
- (Gal)1 (GlcNAc)2 (S)2 <=> (Gal)1 (GlcNAc)1 (S)1. G13073 + H2O <=> G01391 + N-Acetyl-D-glucosamine 6-sulfate (R07810, EC 3.2.1.52). Catalysed by hexosaminidase: IZT61_00480, IZT61_17155, IZT61_18405, IZT61_20165, IZT61_21620.
- L-Cystathionine <=> L-Cysteine. L-Cystathionine + H2O <=> L-Cysteine + Ammonia + 2-Oxobutanoate (R01001, EC 4.4.1.1). Catalysed by cystathionine gamma-lyase: IZT61_02385.
- 7,8-Dihydroneopterin 3'-triphosphate <=> 6-Pyruvoyltetrahydropterin. 7,8-Dihydroneopterin 3'-triphosphate <=> 6-Pyruvoyltetrahydropterin + Triphosphate (R04286, EC 4.2.3.12). Catalysed by 6-pyruvoyltetrahydropterin/6-carboxytetrahydropterin synthase: IZT61_12790.
- L-Serine <=> O-Acetyl-L-serine. L-Serine + Acetyl-CoA <=> O-Acetyl-L-serine + CoA (R00586, EC 2.3.1.30). Catalysed by serine O-acetyltransferase: IZT61_01175, IZT61_17615.
- Ammonia <=> L-Glutamine. ATP + L-Glutamate + Ammonia <=> ADP + Orthophosphate + L-Glutamine (R00253, EC 6.3.1.2). Catalysed by glutamine synthetase: IZT61_04975, IZT61_17180.
- N-Acetylornithine <=> L-Ornithine. N-Acetylornithine + H2O <=> Acetate + L-Ornithine (R00669, EC 3.5.1.16). Catalysed by acetylornithine deacetylase: IZT61_10920.
- L-Ribulose 5-phosphate <=> D-Xylulose 5-phosphate (R05850, EC 5.1.3.4). Catalysed by L-ribulose-5-phosphate 4-epimerase: IZT61_02230.
- 4'-Dephosphorylated 1-PEtN-KDO-lipid A <=> H. pylori KDO-lipid A. 4'-Dephosphorylated 1-PEtN-KDO-lipid A + H2O <=> H. pylori KDO-lipid A + (R)-3-(Tetradecanoyloxy)hexadecanoic acid (R12204, EC 3.1.1.-). Catalysed by lipid A 3-O-deacylase: IZT61_17575, IZT61_21650.
- GTP <=> (8S)-3',8-Cyclo-7,8-dihydroguanosine 5'-triphosphate. GTP + S-Adenosyl-L-methionine + Reduced acceptor <=> (8S)-3',8-Cyclo-7,8-dihydroguanosine 5'-triphosphate + 5'-Deoxyadenosine + L-Methionine + Acceptor (R09394, EC 4.1.99.22). Catalysed by GTP 3',8-cyclase: moaA (IZT61_05350).
- Precursor Z <=> Molybdopterin. Precursor Z + 2 Thiocarboxy-[sulfur-carrier protein] <=> Molybdopterin + 2 Sulfur-carrier protein (R09395, EC 2.8.1.12). Catalysed by molybdopterin synthase catalytic subunit: IZT61_05370.
- Adenylated molybdopterin <=> Molybdoenzyme molybdenum cofactor. Adenylated molybdopterin + Molybdate <=> Molybdoenzyme molybdenum cofactor + AMP + H2O (R09735, EC 2.10.1.1). Catalysed by molybdopterin molybdotransferase: IZT61_05355.
- L-Serine <=> Pyruvate. L-Serine <=> Pyruvate + Ammonia (R00220, EC 4.3.1.17, 4.3.1.19). Catalysed by L-serine dehydratase: IZT61_12640; threonine dehydratase: ilvA.
- 8-Amino-7-(carboxyamino)nonanoate <=> Dethiobiotin. 8-Amino-7-(carboxyamino)nonanoate + ATP <=> Dethiobiotin + ADP + Orthophosphate (R12934, EC 6.3.3.3). Catalysed by dethiobiotin synthetase: bioD.
- D-Glucose 1-phosphate <=> CDP-glucose. CTP + D-Glucose 1-phosphate <=> Diphosphate + CDP-glucose (R00956, EC 2.7.7.33). Catalysed by glucose-1-phosphate cytidylyltransferase: rfbF (IZT61_01155).
- L-Glutamate + L-Cysteine <=> gamma-L-Glutamyl-L-cysteine. ATP + L-Glutamate + L-Cysteine <=> ADP + Orthophosphate + gamma-L-Glutamyl-L-cysteine (R00894, EC 6.3.2.2). Catalysed by glutamate---cysteine ligase / carboxylate-amine ligase: IZT61_14080.
- L-Histidine <=> Hercynine. L-Histidine + 3 S-Adenosyl-L-methionine + H+ <=> Hercynine + 3 S-Adenosyl-L-homocysteine (R01169, EC 2.1.1.44). Catalysed by L-histidine Nalpha-methyltransferase: IZT61_05955.
- 1D-myo-Inositol 3-phosphate <=> myo-Inositol. 1D-myo-Inositol 3-phosphate + H2O <=> myo-Inositol + Orthophosphate (R01187, EC 3.1.3.25). Catalysed by myo-inositol-1(or 4)-monophosphatase: IZT61_03830.
- L-Arginine <=> Agmatine. L-Arginine <=> Agmatine + CO2 (R00566, EC 4.1.1.19). Catalysed by arginine decarboxylase: IZT61_03950.
- 3-Deoxy-D-manno-octulosonate 8-phosphate <=> 3-Deoxy-D-manno-octulosonate. 3-Deoxy-D-manno-octulosonate 8-phosphate + H2O <=> 3-Deoxy-D-manno-octulosonate + Orthophosphate (R03350, EC 3.1.3.45). Catalysed by 3-deoxy-D-manno-octulosonate 8-phosphate phosphatase (KDO 8-P phosphatase): IZT61_21525.
- (S)-Malate <=> Pyruvate + CO2. (S)-Malate + NADP+ <=> Pyruvate + CO2 + NADPH + H+ (R00216, EC 1.1.1.40). Catalysed by malate dehydrogenase (oxaloacetate-decarboxylating)(NADP+): IZT61_15040.
- 1-Acyl-sn-glycerol 3-phosphate <=> Phosphatidate. Phosphatidate + CoA <=> 1-Acyl-sn-glycerol 3-phosphate + Acyl-CoA (R02241, EC 2.3.1.51). Catalysed by 1-acyl-sn-glycerol-3-phosphate acyltransferase: IZT61_03340, IZT61_15335, IZT61_15440.
- (S)-1-Pyrroline-5-carboxylate <=> L-Proline. L-Proline + NAD+ <=> (S)-1-Pyrroline-5-carboxylate + NADH + H+ (R01248, EC 1.5.1.2). Catalysed by pyrroline-5-carboxylate reductase: proC.
- 4-Amino-5-hydroxymethyl-2-methylpyrimidine diphosphate + 4-Methyl-5-(2-phosphooxyethyl)thiazole <=> Thiamin monophosphate. 4-Amino-5-hydroxymethyl-2-methylpyrimidine diphosphate + 4-Methyl-5-(2-phosphooxyethyl)thiazole <=> Diphosphate + Thiamin monophosphate (R03223, EC 2.5.1.3). Catalysed by thiamine-phosphate pyrophosphorylase: IZT61_05395, IZT61_11035.
- D-glycero-alpha-D-manno-Heptose 1,7-bisphosphate <=> D-glycero-alpha-D-manno-Heptose 1-phosphate. D-glycero-alpha-D-manno-Heptose 1,7-bisphosphate + H2O <=> D-glycero-alpha-D-manno-Heptose 1-phosphate + Orthophosphate (R09771, EC 3.1.3.83). Catalysed by D-glycero-D-manno-heptose 1,7-bisphosphate phosphatase: IZT61_01905, IZT61_08505.
- alpha-Carotene <=> Zeinoxanthin. alpha-Carotene + 2 Reduced ferredoxin + H+ + Oxygen <=> Zeinoxanthin + 2 Oxidized ferredoxin + H2O (R07530, EC 1.14.15.24). Catalysed by beta-carotene 3-hydroxylase: IZT61_10110.
- 1,6-Anhydro-N-acetyl-beta-muramate <=> N-Acetylmuramic acid 6-phosphate. ATP + 1,6-Anhydro-N-acetyl-beta-muramate + H2O <=> ADP + N-Acetylmuramic acid 6-phosphate (R12755, EC 2.7.1.170). Catalysed by anhydro-N-acetylmuramic acid kinase: IZT61_12590.
- Prephenate <=> 3-(4-Hydroxyphenyl)pyruvate. Prephenate + NADP+ <=> 3-(4-Hydroxyphenyl)pyruvate + CO2 + NADPH + H+ (R01730, EC 1.3.1.13). Catalysed by prephenate dehydrogenase (NADP+): IZT61_09285.
- 4-Aminobutanoate <=> Succinate semialdehyde. 4-Aminobutanoate + 2-Oxoglutarate <=> Succinate semialdehyde + L-Glutamate (R01648, EC 2.6.1.19). Catalysed by 4-aminobutyrate aminotransferase / (S)-3-amino-2-methylpropionate transaminase / 5-aminovalerate transaminase: IZT61_22090.
- alpha-D-Glucose 6-phosphate <=> D-Glucose 1-phosphate. D-Glucose 1-phosphate <=> alpha-D-Glucose 6-phosphate (R00959, EC 5.4.2.2). Catalysed by phosphoglucomutase: IZT61_01535.
- Pectin <=> Pectate. Pectin + n H2O <=> n Methanol + Pectate (R02362, EC 3.1.1.11). Catalysed by pectinesterase: IZT61_14175, IZT61_14235.
- L-Arogenate <=> L-Phenylalanine. L-Arogenate <=> L-Phenylalanine + H2O + CO2 (R00691, EC 4.2.1.51). Catalysed by prephenate dehydratase: IZT61_05510.
- D-Glucose 1-phosphate <=> D-Glucose 6-phosphate (R08639, EC 5.4.2.2). Catalysed by phosphoglucomutase: IZT61_01535.
- UDP-N-acetyl-alpha-D-glucosamine <=> UDP-N-acetyl-D-mannosamine (R00420, EC 5.1.3.14). Catalysed by UDP-N-acetylglucosamine 2-epimerase (non-hydrolysing): wecB (IZT61_14780).
- UDP-alpha-D-galactose <=> UDP-alpha-D-galactofuranose (R00505, EC 5.4.99.9). Catalysed by UDP-galactopyranose mutase: glf (IZT61_11535).
- Hexadecanoic acid <=> Palmitoyl-CoA. ATP + Hexadecanoic acid + CoA <=> AMP + Palmitoyl-CoA + Diphosphate (R01280, EC 6.2.1.3). Catalysed by long-chain-fatty-acid---CoA ligase: IZT61_00320, IZT61_15925.
- Ubiquinone + NADH + H+ => Ubiquinol + NAD+. Ubiquinone + NADH + H+ + 4 H+ <=> Ubiquinol + NAD+ + 4 H+ (R11945, EC 7.1.1.2). Catalysed by NADH-quinone oxidoreductase subunit A: IZT61_13895; NADH-quinone oxidoreductase subunit B: IZT61_13900; NADH-quinone oxidoreductase subunit C: IZT61_13905; NADH-quinone oxidoreductase subunit D: IZT61_13910; NADH-quinone oxidoreductase subunit E: IZT61_13915; NADH-quinone oxidoreductase subunit F: nuoF (IZT61_13920); NADH-quinone oxidoreductase subunit G: IZT61_13925; NADH-quinone oxidoreductase subunit H: nuoH (IZT61_13930); NADH-quinone oxidoreductase subunit I: IZT61_13935; NADH-quinone oxidoreductase subunit J: IZT61_13940; NADH-quinone oxidoreductase subunit K: nuoK (IZT61_13945); NADH-quinone oxidoreductase subunit L: nuoL (IZT61_13950); NADH-quinone oxidoreductase subunit M: IZT61_13955; NADH-quinone oxidoreductase subunit N: IZT61_13960.
- D-Ribose 5-phosphate <=> 5-Phospho-alpha-D-ribose 1-diphosphate. ATP + D-Ribose 5-phosphate <=> AMP + 5-Phospho-alpha-D-ribose 1-diphosphate (R01049, EC 2.7.6.1). Catalysed by ribose-phosphate pyrophosphokinase: IZT61_09825.
- 2-Oxoadipate <=> Glutaryl-CoA. 2-Oxoadipate + CoA + NAD+ <=> Glutaryl-CoA + CO2 + NADH + H+ (R01933, EC 1.2.1.-). Catalysed by dihydrolipoyl dehydrogenase: lpdA; 2-oxoglutarate dehydrogenase E2 component (dihydrolipoamide succinyltransferase): IZT61_00955, odhB.
- Malonyl-[acyl-carrier protein] + Hexadecanoyl-[acp] <=> 3-Oxostearoyl-[acp]. Hexadecanoyl-[acp] + Malonyl-[acyl-carrier protein] <=> 3-Oxostearoyl-[acp] + Acyl-carrier protein + CO2 (R07762, EC 2.3.1.179). Catalysed by 3-oxoacyl-[acyl-carrier-protein] synthase II: fabF, IZT61_21285.
- 3-Oxostearoyl-[acp] <=> (3R)-3-Hydroxyoctadecanoyl-[acyl-carrier protein]. 3-Oxostearoyl-[acp] + NADPH + H+ <=> (3R)-3-Hydroxyoctadecanoyl-[acyl-carrier protein] + NADP+ (R07763, EC 1.1.1.100). Catalysed by 3-oxoacyl-[acyl-carrier protein] reductase: IZT61_16715, IZT61_16720, fabG.
- (3R)-3-Hydroxyoctadecanoyl-[acyl-carrier protein] <=> (2E)-Octadecenoyl-[acp]. (3R)-3-Hydroxyoctadecanoyl-[acyl-carrier protein] <=> (2E)-Octadecenoyl-[acp] + H2O (R07764, EC 2.3.1.-, 4.2.1.-). Catalysed by 3-hydroxyacyl-[acyl-carrier-protein] dehydratase: IZT61_21290.
- (2E)-Octadecenoyl-[acp] <=> Octadecanoyl-[acyl-carrier protein]. (2E)-Octadecenoyl-[acp] + NADH + H+ <=> Octadecanoyl-[acyl-carrier protein] + NAD+ (R07765, EC 1.3.1.9). Catalysed by enoyl-[acyl-carrier protein] reductase II: IZT61_14980.
- Links beta-Carotene and Zeaxanthin. beta-Carotene + 4 Reduced ferredoxin + 2 H+ + 2 Oxygen <=> Zeaxanthin + 4 Oxidized ferredoxin + 2 H2O (R09747, EC 1.14.15.24). Catalysed by beta-carotene 3-hydroxylase: IZT61_10110.
- Zeaxanthin <=> Adonixanthin. Zeaxanthin + 2 Reduced acceptor + 2 Oxygen <=> Adonixanthin + 2 Acceptor + 3 H2O (R07571, EC 1.14.99.64). Catalysed by beta-carotene/zeaxanthin 4-ketolase: IZT61_17375.
- Adonixanthin <=> Astaxanthin. Adonixanthin + 2 Reduced acceptor + 2 Oxygen <=> Astaxanthin + 2 Acceptor + 3 H2O (R07573, EC 1.14.99.64). Catalysed by beta-carotene/zeaxanthin 4-ketolase: IZT61_17375.
- CoA <=> Acyl-carrier protein. CoA + Apo-[acyl-carrier protein] <=> Adenosine 3',5'-bisphosphate + Acyl-carrier protein (R01625, EC 2.7.8.-). Catalysed by 4'-phosphopantetheinyl transferase: IZT61_14500.
- Hexadecanoyl-[acp] <=> Hexadecenoyl-[acyl-carrier protein]. Hexadecanoyl-[acp] + 2 Reduced ferredoxin + Oxygen + 2 H+ <=> Hexadecenoyl-[acyl-carrier protein] + 2 Oxidized ferredoxin + 2 H2O (R08161, EC 1.14.19.2). Catalysed by acyl-[acyl-carrier protein] desaturase: IZT61_20025.
- Acetoacetyl-CoA <=> Acetoacetate. Succinyl-CoA + Acetoacetate <=> Succinate + Acetoacetyl-CoA (R00410, EC 2.8.3.5). Catalysed by 3-oxoacid CoA-transferase subunit A: IZT61_02475; 3-oxoacid CoA-transferase subunit B: IZT61_02470.
- Acetoacetyl-CoA <=> (S)-3-Hydroxybutanoyl-CoA. (S)-3-Hydroxybutanoyl-CoA + NADP+ <=> Acetoacetyl-CoA + NADPH + H+ (R01976, EC 1.1.1.157). Catalysed by 3-hydroxybutyryl-CoA dehydrogenase: IZT61_05730.
- Crotonoyl-CoA <=> Butanoyl-CoA. Butanoyl-CoA + NAD+ <=> Crotonoyl-CoA + NADH + H+ (R01171, EC 1.3.1.44). Catalysed by enoyl-[acyl-carrier protein] reductase / trans-2-enoyl-CoA reductase (NAD+): IZT61_10295.
- 3-Oxopropanoate <=> beta-Alanine. beta-Alanine + 2-Oxoglutarate <=> 3-Oxopropanoate + L-Glutamate (R00908, EC 2.6.1.19). Catalysed by 4-aminobutyrate aminotransferase / (S)-3-amino-2-methylpropionate transaminase / 5-aminovalerate transaminase: IZT61_22090.
- Propanoyl-CoA <=> Propanoyl phosphate. Propanoyl-CoA + Orthophosphate <=> Propanoyl phosphate + CoA (R00921, EC 2.3.1.8). Catalysed by phosphate acetyltransferase: pta.
- Propanoyl-CoA <=> 2-Methylacetoacetyl-CoA. Propanoyl-CoA + Acetyl-CoA <=> CoA + 2-Methylacetoacetyl-CoA (R00927, EC 2.3.1.16). Catalysed by acetyl-CoA acyltransferase: IZT61_15950.
- L-Glutamate <=> L-Glutamine. L-Glutamine + H2O <=> L-Glutamate + Ammonia (R00256, EC 6.3.5.5). Catalysed by carbamoyl-phosphate synthase large subunit: carB; carbamoyl-phosphate synthase small subunit: carA.
- 2-Oxoglutaramate <=> 2-Oxoglutarate. 2-Oxoglutaramate + H2O <=> 2-Oxoglutarate + Ammonia (R00269, EC 3.5.1.3). Catalysed by omega-amidase: IZT61_00675.
- L-Glutamate <=> D-Glutamate (R00260, EC 5.1.1.3). Catalysed by glutamate racemase: murI (IZT61_19705).
- 2-Oxoglutarate <=> L-Glutamate. 2 L-Glutamate + NADP+ <=> L-Glutamine + 2-Oxoglutarate + NADPH + H+ (R00114, EC 1.4.1.13). Catalysed by glutamate synthase (NADPH) large chain: gltB; glutamate synthase (NADPH) small chain: IZT61_01885.
- L-Glutamate <=> (S)-1-Pyrroline-5-carboxylate. (S)-1-Pyrroline-5-carboxylate + NAD+ + 2 H2O <=> L-Glutamate + NADH + H+ (R00707, EC 1.2.1.88). Catalysed by 1-pyrroline-5-carboxylate dehydrogenase: pruA.
- 2-Oxoglutarate <=> L-Glutamate. L-Glutamate + NAD+ + H2O <=> 2-Oxoglutarate + Ammonia + NADH + H+ (R00243, EC 1.4.1.3). Catalysed by glutamate dehydrogenase (NAD(P)+): IZT61_21495.
- (4R)-4-Hydroxy-2-oxoglutarate <=> L-erythro-4-Hydroxyglutamate. L-erythro-4-Hydroxyglutamate + 2-Oxoglutarate <=> (4R)-4-Hydroxy-2-oxoglutarate + L-Glutamate (R05052, EC 2.6.1.1). Catalysed by aspartate aminotransferase: IZT61_05555, IZT61_05910, IZT61_10885.
- L-erythro-4-Hydroxyglutamate <=> L-1-Pyrroline-3-hydroxy-5-carboxylate. L-1-Pyrroline-3-hydroxy-5-carboxylate + NAD+ + 2 H2O <=> L-erythro-4-Hydroxyglutamate + NADH + H+ (R04444, EC 1.2.1.88). Catalysed by 1-pyrroline-5-carboxylate dehydrogenase: pruA.
- L-erythro-4-Hydroxyglutamate <=> L-1-Pyrroline-3-hydroxy-5-carboxylate. L-1-Pyrroline-3-hydroxy-5-carboxylate + NADP+ + 2 H2O <=> L-erythro-4-Hydroxyglutamate + NADPH + H+ (R04445, EC 1.2.1.88). Catalysed by 1-pyrroline-5-carboxylate dehydrogenase: pruA.
- L-erythro-4-Hydroxyglutamate <=> L-4-Hydroxyglutamate semialdehyde. L-erythro-4-Hydroxyglutamate + NADH + H+ <=> L-4-Hydroxyglutamate semialdehyde + NAD+ + H2O (R05051, EC 1.2.1.88). Catalysed by 1-pyrroline-5-carboxylate dehydrogenase: pruA.
- Glycolaldehyde <=> Glycolate. Glycolaldehyde + NAD+ + H2O <=> Glycolate + NADH + H+ (R01333, EC 1.2.1.21). Catalysed by lactaldehyde dehydrogenase / glycolaldehyde dehydrogenase: aldA (IZT61_15850).
- Hydroxypyruvate <=> 2-Hydroxy-3-oxopropanoate (R01394, EC 5.3.1.22). Catalysed by hydroxypyruvate isomerase: IZT61_22045.
- Glycine <=> L-2-Amino-3-oxobutanoic acid. Acetyl-CoA + Glycine <=> CoA + L-2-Amino-3-oxobutanoic acid (R00371, EC 2.3.1.29). Catalysed by glycine C-acetyltransferase: kbl (IZT61_07290), IZT61_07595.
- Glycine <=> L-Threonine. L-Threonine <=> Glycine + Acetaldehyde (R00751, EC 4.1.2.48). Catalysed by threonine aldolase: IZT61_07450.
- Pyruvate <=> (S)-Lactate. (S)-Lactate + 2 Ferricytochrome c <=> Pyruvate + 2 Ferrocytochrome c + 2 H+ (R00196, EC 1.1.2.3). Catalysed by L-lactate dehydrogenase (cytochrome): IZT61_02955.
- Acetate <=> Acetyl adenylate. ATP + Acetate <=> Diphosphate + Acetyl adenylate (R00316, EC 6.2.1.1). Catalysed by acetyl-CoA synthetase: acs.
- Acetyl adenylate <=> Acetyl-CoA. Acetyl adenylate + CoA <=> AMP + Acetyl-CoA (R00236, EC 6.2.1.1). Catalysed by acetyl-CoA synthetase: acs.
- alpha-D-Ribose 1,2-cyclic phosphate 5-phosphate <=> D-Ribose 1,5-bisphosphate. alpha-D-Ribose 1,2-cyclic phosphate 5-phosphate + H2O <=> D-Ribose 1,5-bisphosphate (R10205, EC 3.1.4.55). Catalysed by phosphoribosyl 1,2-cyclic phosphate phosphodiesterase: IZT61_21175.
- Methylglyoxal <=> Pyruvate. Methylglyoxal + NAD+ + H2O <=> Pyruvate + NADH + H+ (R00203, EC 1.2.1.22). Catalysed by lactaldehyde dehydrogenase / glycolaldehyde dehydrogenase: aldA.
- Acetyl phosphate <=> Acetate. Acetyl phosphate + H2O <=> Acetate + Orthophosphate (R00317, EC 3.6.1.7). Catalysed by acylphosphatase: IZT61_14985.
- Pyruvate <=> Acetyl-CoA. Pyruvate + CoA + NAD+ <=> Acetyl-CoA + CO2 + NADH + H+ (R00209, EC 1.2.1.104). Catalysed by pyruvate dehydrogenase E1 component subunit alpha: pdhA (IZT61_11080); pyruvate dehydrogenase E1 component subunit beta: IZT61_15205; dihydrolipoyl dehydrogenase: lpdA; pyruvate dehydrogenase E2 component (dihydrolipoyllysine-residue acetyltransferase): IZT61_11085.
- Pyruvate <=> L-Cysteine. L-Cysteine + H2O <=> Hydrogen sulfide + Pyruvate + Ammonia (R00782, EC 4.4.1.1). Catalysed by cystathionine gamma-lyase: IZT61_02385.
- L-Cystine <=> Thiocysteine. L-Cystine + H2O <=> Pyruvate + Ammonia + Thiocysteine (R02408, EC 4.4.1.1). Catalysed by cystathionine gamma-lyase: IZT61_02385.
- L-Cysteate <=> 3-Sulfopyruvate. L-Cysteate + 2-Oxoglutarate <=> 3-Sulfopyruvate + L-Glutamate (R02433, EC 2.6.1.1). Catalysed by aspartate aminotransferase: IZT61_05555, IZT61_05910, IZT61_10885.
- D-Alanine <=> D-Alanyl-D-alanine. ATP + 2 D-Alanine <=> ADP + Orthophosphate + D-Alanyl-D-alanine (R01150, EC 6.3.2.4). Catalysed by D-alanine-D-alanine ligase: IZT61_00625.
- Pyruvate <=> Mercaptopyruvate. Mercaptopyruvate + Thioredoxin <=> Hydrogen sulfide + Pyruvate + Thioredoxin disulfide (R03105, EC 2.8.1.2). Catalysed by thiosulfate/3-mercaptopyruvate sulfurtransferase: IZT61_11175.
